Glycolysis / Gluconeogenesis, Carbon fixation in photosynthetic organisms in an organism or community that the file does not name
Subsystem of Automatically generated from KEGG database (eljungqvist/eciGEL), a genome-scale metabolic model of an organism or community that the file does not name. It holds 4 reactions and 2 genes.

reaction | equation | compartment | EC | gene rule | PMID
D-glyceraldehyde-3-phosphate:NAD+ oxidoreductase (phosphorylating) | NAD+ + Orthophosphate + D-Glyceraldehyde 3-phosphate + 0.0933533 prot_AKU26305.1 => NADH + H+ + 3-Phospho-D-glyceroyl phosphate | cytosol | 1.2.1.12, 1.2.1.59 | IB49_07370 | -
D-glyceraldehyde-3-phosphate:NAD+ oxidoreductase (phosphorylating) (reversible) | NADH + H+ + 3-Phospho-D-glyceroyl phosphate + 0.0556609 prot_AKU26305.1 => NAD+ + Orthophosphate + D-Glyceraldehyde 3-phosphate | cytosol | 1.2.1.12, 1.2.1.59 | IB49_07370 | -
ATP:3-phospho-D-glycerate 1-phosphotransferase (reversible) | ADP + 3-Phospho-D-glyceroyl phosphate + 0.0275821 prot_AKU26304.1 => ATP + 3-Phospho-D-glycerate | cytosol | 2.7.2.3 | IB49_07365 | -
ATP:3-phospho-D-glycerate 1-phosphotransferase | ATP + 3-Phospho-D-glycerate + 1.52451 prot_AKU26304.1 => ADP + 3-Phospho-D-glyceroyl phosphate | cytosol | 2.7.2.3 | IB49_07365 | -

Genes: IB49_07370, IB49_07365